Stanieria-Cyanosphaera (paromita98/RECONSTRUCTION-OF-GENOME-SCALE-METABOLIC-MODEL): D-galactose degradation I (Leloir pathway)
Organism: Stanieria cyanosphaera
10 reactions and 3 genes.

1. UDPglucose 4-epimerase (rxn00214_c0), EC 5.1.3.2
   UDP-glucose ⇌ UDP-galactose  (cytosol)
   Genes: NC_019748_1_1519955_1518984 or NC_019748_1_628620_629588 or NC_019748_1_724791_723814

2. UDP-N-acetyl-D-glucosamine 4-epimerase (rxn00295_c0), EC 5.1.3.2
   UDP-N-acetylglucosamine ⇌ UDP-N-acetyl-D-galactosamine  (cytosol)
   Genes: NC_019748_1_1519955_1518984 or NC_019748_1_628620_629588 or NC_019748_1_724791_723814

3. alpha-D-Glucose 1-phosphate 1,6-phosphomutase (rxn00704_c0), EC 5.4.2.2, 2.7.5.1
   Glucose-1-phosphate ⇌ D-glucose-6-phosphate  (cytosol)

4. D-Ribose 1,5-phosphomutase (rxn00778_c0), EC 5.4.2.2, 2.7.5.1
   Ribose 1-phosphate ⇌ ribose-5-phosphate  (cytosol)

5. D-glucose 1-epimerase (rxn01171_c0), EC 5.1.3.3
   D-Glucose ⇌ beta-D-Glucose  (cytosol)

6. dTDPglucose 4-epimerase (rxn02138_c0), EC 5.1.3.2
   dTDPglucose ⇌ dTDP-galactose  (cytosol)
   Genes: NC_019748_1_1519955_1518984 or NC_019748_1_628620_629588 or NC_019748_1_724791_723814

7. alpha-D-Hexose 1-phosphate 1,6-phosphomutase (rxn02379_c0), EC 5.4.2.2, 2.7.5.1
   alpha-D-Hexose 1-phosphate ⇌ alpha-D-Hexose 6-phosphate  (cytosol)

8. aldose-1-epimerase (rxn08582_c0), EC 5.1.3.3
   beta D-Galactose ⇌ Galactose  (cytosol)

9. alpha-D-glucose 1,6-phosphomutase (rxn12204_c0), EC 5.4.2.2, 2.7.5.1
   Glucose-1-phosphate ⇌ beta-D-Glucose 6-phosphate  (cytosol)

10. D-Ribose 1,5-phosphomutase (rxn15115_c0), EC 5.4.2.2, 2.7.5.1
   Ribose 1-phosphate ⇌ alpha-D-Ribose 5-phosphate  (cytosol)

Genes: NC_019748_1_1519955_1518984, NC_019748_1_628620_629588, NC_019748_1_724791_723814